Path2Models BMID000000140983: Reactions with no subsystem (part 3 of 6)
Organism: Escherichia coli (strain K12 / MC4100 / BW2952)
915 reactions and 705 genes.

301. MNXR24131_i, EC 4.2.1.59
   a trans-Δ3-cis-Δ5-dodecenoyl-[acp] + H2O <=> a 3R-hydroxy cis Δ5-dodecenoyl-[acp]  (intracellular)

302. aldehyde:NADP+ oxidoreductase (MNXR7114_i), EC 1.2.1.4, 1.2.1.5
   H2O + aldehyde + NADP(+) <=> 2 H(+) + NADPH + fatty acid anion  (intracellular)
   Genes: MetaCyc_GI18_1259_MONOMER or MetaCyc_GI18_1285_MONOMER or MetaCyc_GI18_3407_MONOMER
   KEGG R00634

303. Acid:CoA ligase (AMP-forming) (MNXR26520_i), EC 6.2.1.2
   diphosphate(3-) + AMP + acyl-CoA <=> CoA + ATP + fatty acid anion  (intracellular)
   Genes: MetaCyc_GI18_1565_MONOMER
   KEGG R00389

304. Acyl-CoA hydrolase (MNXR10704_i), EC 3.1.2.18, 3.1.2.19, 3.1.2.20
   H2O + acyl-CoA <=> H(+) + CoA + fatty acid anion  (intracellular)
   Genes: MetaCyc_GI18_346_MONOMER
   KEGG R00383

305. Monocarboxylic acid amide amidohydrolase (MNXR35946_i), EC 3.5.1.4
   H2O + monocarboxylic acid amide <=> H(+) + NH4(+) + fatty acid anion  (intracellular)
   Genes: MetaCyc_GI18_4065_MONOMER
   KEGG R03909

306. Acyl phosphate phosphohydrolase (MNXR6741_i), EC 3.6.1.7
   H(+) + fatty acid anion + phosphate <=> acyl monophosphate + H2O  (intracellular)
   Genes: MetaCyc_GI18_854_MONOMER
   KEGG R00539

307. Cystathionine L-homocysteine-lyase (deaminating) (MNXR14767_i), EC 4.4.1.8
   H2O + cystathionine <=> homocysteine zwitterion + NH4(+) + pyruvate  (intracellular)
   Genes: BWG_1436 or BWG_2722
   KEGG R01285

308. MNXR2930_i, EC 2.1.1.10
   H(+) + 2 L-methionine zwitterion <=> S-methyl-L-methionine zwitterion + homocysteine zwitterion  (intracellular)
   Genes: MetaCyc_GI18_3648_MONOMER

309. MNXR57681_i, EC 3.5.1.-, 3.5.1.19
   pyrazinecarboxamide + H2O <=> pyrazine-2-carboxylate + NH4(+)  (intracellular)
   Genes: MetaCyc_GI18_1631_MONOMER

310. MNXR24109_i, EC 3.5.4.-
   H2O + [tRNAArg2]-adenosine34 <=> NH4(+) + [tRNAArg2]-inosine34  (intracellular)
   Genes: MetaCyc_GI18_2403_MONOMER

311. MNXR24220_i, EC 1.7.2.2
   7 H(+) + nitrite + 6 a reduced cytochrome c552 <=> 6 an oxidized cytochrome c552 + NH4(+) + 2 H2O  (intracellular)
   Genes: MetaCyc_GI18_3950_MONOMER or MetaCyc_GI18_3952_MONOMER or MetaCyc_GI18_3953_MONOMER

312. MNXR62280_i, EC 1.4.3.4
   H2O + dioxygen + 5-MeOT <=> NH4(+) + hydrogen peroxide + 5-methoxyindoleacetaldehyde  (intracellular)
   Genes: MetaCyc_GI18_1258_MONOMER

313. MNXR62931_i, EC 1.4.3.19
   H(+) + 2-iminoacetate + H2O <=> NH4(+) + glyoxylate  (intracellular)

314. MNXR3074_i, EC 4.1.3.1
   D-threo-isocitrate(3-) <=> succinate(2-) + glyoxylate  (intracellular)
   Genes: MetaCyc_GI18_3832_MONOMER

315. MNXR22522_i
   2 H2O + acetyl-CoA(4-) <=> 5 H(+) + CoA + glyoxylate  (intracellular)

316. glycine:NAD+ oxidoreductase (deaminating) (MNXR7278_i), EC 1.4.1.1, 1.4.1.10
   H2O + glycine + NAD(+) <=> H(+) + NADH(2-) + NH4(+) + glyoxylate  (intracellular)
   Genes: MetaCyc_GI18_2733_MONOMER
   KEGG R00365

317. Dihydrolipoamide:NAD+ oxidoreductase (MNXR55548_i), EC 1.8.1.4
   H(+) + NADH(2-) + lipoamide <=> (R)-dihydrolipoamide + NAD(+)  (intracellular)
   Genes: MetaCyc_GI18_112_MONOMER
   KEGG R01698

318. (S)-3-methyl-2-oxopentanoate:NAD+ 2-oxidoreductase (CoA-methylbutanoylating) (MNXR32040_i), EC 1.2.1.-, 1.2.1.25
   CoA + (S)-3-methyl-2-oxovalerate + NAD(+) <=> NADH(2-) + CO(2) + 2-methylbutanoyl-CoA  (intracellular)
   Genes: MetaCyc_GI18_112_MONOMER
   KEGG R03171

319. MNXR37192_i, EC 2.3.1.168
   2-methylbutanoyl-CoA + an [apo BCAA dehydrogenase E2 protein] N6-dihydrolipoyl-L-lysine <=> [lipoamide acyltransferase] N6-S-[2-methylbutanoyl]dihydrolipoyl-L-lysine + CoA  (intracellular)

320. MNXR20554_i, EC 1.2.4.4
   (S)-3-methyl-2-oxovalerate + an [apo BCAA dehydrogenase E2 protein] N6-lipoyl-L-lysine <=> [lipoamide acyltransferase] N6-S-[2-methylbutanoyl]dihydrolipoyl-L-lysine + CO(2)  (intracellular)

321. MNXR62640_i, EC 2.5.1.3
   2 H(+) + 2-Methyl-4-amino-5-hydroxymethylpyrimidine diphosphate + 2-(2-carboxy-4-methylthiazol-5-yl)ethyl phosphate <=> diphosphate(3-) + CO(2) + thiamine(1+) monophosphate(2-)  (intracellular)
   Genes: MetaCyc_GI18_3810_MONOMER

322. 4-(phosphonooxy)threonine:NAD oxidoreductase (MNXR16307_i), EC 1.1.1.262
   NADH(2-) + 3-ammonio-2-oxopropyl phosphate(1-) + CO(2) <=> 4-(phosphonooxy)-L-threonine + NAD(+)  (intracellular)
   Genes: MetaCyc_GI18_52_MONOMER
   KEGG R05837

323. MNXR61443_i, EC 1.1.1.178
   H(+) + NADH(2-) + 2-methylacetoacetyl-CoA(4-) <=> 2-methyl-3-hydroxybutyryl-CoA + NAD(+)  (intracellular)

324. MNXR64201_i, EC 4.2.1.17
   H2O + 2-methylbut-2-enoyl-CoA <=> 2-methyl-3-hydroxybutyryl-CoA  (intracellular)
   Genes: MetaCyc_GI18_1259_MONOMER or MetaCyc_GI18_1266_MONOMER

325. MNXR62675_i, EC 1.2.1.-
   H(+) + NADH(2-) + propanoyl-CoA <=> CoA + NAD(+) + propanal  (intracellular)
   Genes: MetaCyc_GI18_2295_MONOMER

326. RXN-13854
   NH4(+) + 2 H2O + 3 NAD(+) <=> nitrite + 3 NADH(2-) + 4 H(+)  (intracellular)
   Genes: MetaCyc_GI18_3182_MONOMER

327. MNXR22348_i
   NADH(2-) + H2O <=> (6S)-6beta-hydroxy-1,4,5,6-tetrahydronicotinamide adenine dinucleotide  (intracellular)

328. MNXR9877_i, EC 3.6.1.18, 3.6.1.22, 3.6.1.9
   2 H(+) + AMP + NMNH <=> NADH(2-) + H2O  (intracellular)
   Genes: MetaCyc_GI18_3813_MONOMER

329. MNXR22349_i
   NADH(2-) + H2O <=> (6R)-6beta-hydroxy-1,4,5,6-tetrahydronicotinamide adenine dinucleotide  (intracellular)

330. MNXR21503_i
   H(+) + NADH(2-) + 3-dehydrocholate <=> isocholate + NAD(+)  (intracellular)

331. MNXR5767_i, EC 1.1.1.-, 1.1.1.41
   H(+) + NADH(2-) + oxalatosuccinate(3-) <=> D-threo-isocitrate(3-) + NAD(+)  (intracellular)
   Genes: MetaCyc_GI18_1021_MONOMER

332. MNXR444_i, EC 4.2.1.3
   H2O + cis-aconitate(3-) <=> D-threo-isocitrate(3-)  (intracellular)
   Genes: MetaCyc_GI18_1150_MONOMER

333. RXN-14047
   citrate <=> D-threo-isocitrate(3-)  (intracellular)
   Genes: MetaCyc_GI18_114_MONOMER or MetaCyc_GI18_1150_MONOMER

334. MNXR5632_i, EC 1.1.1.-, 1.1.1.42
   H(+) + oxalatosuccinate(3-) + NADPH <=> D-threo-isocitrate(3-) + NADP(+)  (intracellular)
   Genes: MetaCyc_GI18_1021_MONOMER

335. MNXR3069_i, EC 1.1.1.42
   D-threo-isocitrate(3-) + NADP(+) <=> CO(2) + 2-oxoglutarate + NADPH  (intracellular)
   Genes: MetaCyc_GI18_1021_MONOMER

336. MNXR3068_i, EC 1.1.1.286, 1.1.1.41
   D-threo-isocitrate(3-) + NAD(+) <=> NADH(2-) + CO(2) + 2-oxoglutarate  (intracellular)
   Genes: MetaCyc_GI18_1021_MONOMER

337. putrescine aminotransferase (MNXR36811_i), EC 2.6.1.82
   putrescine + 2-oxoglutarate <=> 1-pyrroline + H2O + L-glutamate  (intracellular)
   Genes: MetaCyc_GI18_2894_MONOMER
   KEGG R10064

338. R07408 (MNXR8758_i), EC 1.4.3.10, 1.5.99.6, 2.6.1.82
   1-pyrroline + H2O <=> 4-ammoniobutanal  (intracellular)
   KEGG R07408

339. MNXR37110_i, EC 6.3.2.17
   ATP + an N10-formyl-tetrahydrofolate + L-glutamate <=> ADP + an N10-formyl-tetrahydrofolate + phosphate  (intracellular)
   Genes: MetaCyc_GI18_2159_MONOMER

340. MNXR37935_i, EC 6.3.2.17
   a 5,10-methylene-tetrahydrofolate + ATP + L-glutamate <=> a 5,10-methylene-tetrahydrofolate + ADP + phosphate  (intracellular)
   Genes: MetaCyc_GI18_2159_MONOMER

341. MNXR37108_i, EC 6.3.2.17
   a tetrahydrofolate-glutamate + ATP + L-glutamate <=> a tetrahydrofolate-glutamate + ADP + phosphate  (intracellular)
   Genes: MetaCyc_GI18_2159_MONOMER

342. MNXR38010_i, EC 6.3.2.-
   ATP + alpha-N-peptidyl-L-glutamate + L-glutamate <=> a [protein] α-L-glu-α-L-glu + ADP + phosphate  (intracellular)
   Genes: MetaCyc_GI18_738_MONOMER

343. MNXR19607_i, EC 1.2.4.2
   2 H(+) + a [2-oxoglutarate dehydrogenase E2 protein] N6-lipoyl-L-lysine + 2-oxoglutarate <=> a [2-oxoglutarate dehydrogenase E2 protein] N6-S-succinyldihydrolipoyl-L-lysine + CO(2)  (intracellular)
   Genes: MetaCyc_GI18_607_MONOMER

344. MNXR63852_i, EC 2.3.1.61
   H(+) + a [2-oxoglutarate dehydrogenase E2 protein] N6-dihydrolipoyl-L-lysine + succinyl-CoA <=> CoA + a [2-oxoglutarate dehydrogenase E2 protein] N6-S-succinyldihydrolipoyl-L-lysine  (intracellular)
   Genes: MetaCyc_GI18_607_MONOMER or MetaCyc_GI18_608_MONOMER

345. MNXR63219_i
   H(+) + a 2(R)-hydroperoxy fatty acid <=> CO(2) + H2O + fatty aldehyde  (intracellular)

346. MNXR64144_i, EC 1.2.1.-
   H2O + fatty aldehyde + NAD(+) <=> 2 H(+) + NADH(2-) + a 2,3,4-saturated fatty acid  (intracellular)

347. MNXR61858_i, EC 6.2.1.3
   diphosphate(3-) + AMP + a 2,3,4-saturated fatty acyl CoA <=> CoA + ATP + a 2,3,4-saturated fatty acid  (intracellular)
   Genes: MetaCyc_GI18_1668_MONOMER

348. MNXR64197_i, EC 3.1.2.2
   H2O + a 2,3,4-saturated fatty acyl CoA <=> H(+) + CoA + a 2,3,4-saturated fatty acid  (intracellular)
   Genes: MetaCyc_GI18_389_MONOMER

349. MNXR20696_i, EC 1.16.1.-
   H(+) + Cu(+) + NAD(+) <=> NADH(2-) + Cu(2+)  (intracellular)
   Genes: MetaCyc_GI18_994_MONOMER

350. MNXR64148_i, EC 1.2.1.-
   H2O + fatty aldehyde + NAD(+) <=> 2 H(+) + NADH(2-) + a straight chain 2,3,4-saturated fatty acid  (intracellular)

351. MNXR64149_i, EC 6.2.1.-
   diphosphate(3-) + AMP + a straight chain 2,3,4-saturated fatty acyl CoA <=> CoA + ATP + a straight chain 2,3,4-saturated fatty acid  (intracellular)
   Genes: MetaCyc_GI18_1668_MONOMER

352. RXN66-479
   phytenal: C20H38O + NAD(+) + H2O <=> phytenate: C20H37O2 + NADH(2-) + 2 H(+)  (intracellular)

353. MNXR49599_i, EC 1.5.1.36
   H(+) + NADH(2-) + an oxidized flavin <=> reduced flavin + NAD(+)  (intracellular)
   Genes: MetaCyc_GI18_896_MONOMER

354. MNXR64215_i, EC 1.1.1.-
   H2O + 2 NAD(+) + UDP-N-acetyl-alpha-D-mannosamine <=> 3 H(+) + 2 NADH(2-) + UDP-N-acetyl-beta-D-mannosaminouronate  (intracellular)
   Genes: MetaCyc_GI18_3606_MONOMER

355. MNXR56888_i, EC 2.4.1.180
   H(+) + UDP + beta-D-ManNAcA-(1->4)-alpha-D-GlcNAc-1-diphospho-ditrans,octacis-undecaprenol <=> N-acetyl-D-glucosaminyldiphospho-ditrans,octacis-undecaprenol + UDP-N-acetyl-beta-D-mannosaminouronate  (intracellular)
   Genes: MetaCyc_GI18_3614_MONOMER

356. UDP-N-acetyl-D-glucosamine:undecaprenyl-phosphate N-acetyl-D-glucosamine phosphotransferase (MNXR39721_i), EC 2.7.8.33
   UDP-N-acetyl-alpha-D-glucosamine(2-) + ditrans,octacis-undecaprenyl phosphate <=> N-acetyl-D-glucosaminyldiphospho-ditrans,octacis-undecaprenol + UMP(2-)  (intracellular)
   Genes: MetaCyc_GI18_3603_MONOMER
   KEGG R08856

357. RXN-14025
   UMP(2-) + H2O <=> uridine + phosphate  (intracellular)
   Genes: MetaCyc_GI18_374_MONOMER

358. MNXR6175_i, EC 3.2.2.3
   H2O + uridine <=> uracil + aldehydo-D-ribose  (intracellular)
   Genes: MetaCyc_GI18_538_MONOMER

359. MNXR24255_i
   beta-D-ribose <=> aldehydo-D-ribose  (intracellular)

360. MNXR5507_i, EC 3.2.2.-
   H2O + cytidine <=> aldehydo-D-ribose + cytosine  (intracellular)

361. MNXR22786_i
   H(+) + ribose-1-arsenate + dihydrolipoate <=> lipoate + aldehydo-D-ribose + arsenite(1-)  (intracellular)
   Genes: MetaCyc_GI18_3318_MONOMER

362. MNXR24172_i, EC 3.2.2.1
   H2O + guanosine <=> aldehydo-D-ribose + guanine  (intracellular)

363. MNXR62118_i, EC 2.7.1.15
   H(+) + ADP + D-ribose 5-phosphate <=> aldehydo-D-ribose + ATP  (intracellular)
   Genes: MetaCyc_GI18_3574_MONOMER

364. MNXR20082_i, EC 3.2.2.7
   H2O + adenosine <=> adenine + aldehydo-D-ribose  (intracellular)
   Genes: MetaCyc_GI18_30_MONOMER

365. MNXR21687_i, EC 2.4.2.1
   5'-deoxy-5'-fluoroadenosine + phosphate <=> 5-fluoro-5-deoxy-D-ribose-1-phosphate + adenine  (intracellular)
   Genes: MetaCyc_GI18_2246_MONOMER or MetaCyc_GI18_4249_MONOMER

366. MNXR21688_i, EC 5.3.1.-
   5-fluoro-5-deoxy-D-ribose-1-phosphate <=> 5-fluoro-5-deoxy-d-ribulose-1-phosphate  (intracellular)

367. MNXR21689_i
   fluoroacetaldehyde + glycerone phosphate <=> 5-fluoro-5-deoxy-d-ribulose-1-phosphate  (intracellular)

368. MNXR21667_i, EC 2.4.2.1
   5'-chloro-5'-deoxyadenosine + phosphate <=> 5-chloro-5-deoxyribose 1-phosphate + adenine  (intracellular)
   Genes: MetaCyc_GI18_2246_MONOMER or MetaCyc_GI18_4249_MONOMER

369. MNXR24120_i, EC 2.4.99.17
   2 H(+) + an epoxyqueuosine34 in tRNA + adenine + L-methionine zwitterion <=> a 7-aminomethyl-7-deazaguanosine34 in tRNA + S-adenosyl-L-methionine  (intracellular)
   Genes: MetaCyc_GI18_299_MONOMER

370. MNXR63854_i, EC 2.4.2.29
   7-ammoniomethyl-7-deazaguanine + a guanine34 in tRNA <=> a 7-aminomethyl-7-deazaguanosine34 in tRNA + guanine  (intracellular)
   Genes: MetaCyc_GI18_300_MONOMER

371. MNXR37817_i, EC 2.1.1.133
   S-adenosyl-L-homocysteine + cobalt-precorrin-5A <=> S-adenosyl-L-methionine + cobalt-precorrin-4  (intracellular)
   Genes: MetaCyc_GI18_3184_MONOMER

372. MNXR37816_i, EC 2.1.1.131
   H(+) + S-adenosyl-L-methionine + cobalt-precorrin-3 <=> S-adenosyl-L-homocysteine + cobalt-precorrin-4  (intracellular)

373. MNXR19361_i, EC 2.1.1.77
   H(+) + S-adenosyl-L-homocysteine + a protein L-β-isoaspartate α-methyl ester <=> S-adenosyl-L-methionine + a [protein]-L-β-isoaspartate  (intracellular)
   Genes: MetaCyc_GI18_2575_MONOMER

374. MNXR37815_i, EC 2.1.1.151
   H(+) + S-adenosyl-L-homocysteine + cobalt-precorrin-3 <=> S-adenosyl-L-methionine + cobalt-precorrin-2  (intracellular)

375. S-adenosyl-L-methionine:(E)-prop-1-ene-1,2,3-tricarboxylate 2'-O-methyltransferase (MNXR441_i), EC 2.1.1.144
   trans-aconitate(3-) + S-adenosyl-L-methionine <=> S-adenosyl-L-homocysteine + (2E)-3-(methoxycarbonyl)pent-2-enedioate(2-)  (intracellular)
   Genes: MetaCyc_GI18_1383_MONOMER
   KEGG R05763

376. MNXR57541_i, EC 2.1.1.221
   H(+) + S-adenosyl-L-homocysteine + N1-methylguanine9 in tRNA <=> guanine9 in tRNA + S-adenosyl-L-methionine  (intracellular)
   Genes: MetaCyc_GI18_2453_MONOMER

377. MNXR57540_i, EC 2.1.1.228
   H(+) + S-adenosyl-L-homocysteine + N1-methylguanine37 in tRNA <=> guanine37 in tRNA + S-adenosyl-L-methionine  (intracellular)
   Genes: MetaCyc_GI18_2453_MONOMER

378. MNXR62408_i, EC 2.1.1.185
   H(+) + 2-O-methylguanosine2251 in 23S rRNA + S-adenosyl-L-homocysteine <=> guanosine2251 in 23S rRNA + S-adenosyl-L-methionine  (intracellular)
   Genes: MetaCyc_GI18_4059_MONOMER

379. MNXR57386_i, EC 2.1.1.171
   H(+) + N2-methylguanine966 in 16S rRNA + S-adenosyl-L-homocysteine <=> guanine966 in 16S rRNA + S-adenosyl-L-methionine  (intracellular)
   Genes: MetaCyc_GI18_3281_MONOMER

380. MNXR64212_i, EC 2.1.1.35
   H(+) + S-adenosyl-L-homocysteine + a tRNA containing 5-methyluridine54 <=> S-adenosyl-L-methionine + a tRNA uridine54  (intracellular)
   Genes: MetaCyc_GI18_3782_MONOMER

381. S-adenosyl-L-methionine:fluoride adenosyltransferase (MNXR8095_i), EC 2.5.1.63
   5'-deoxy-5'-fluoroadenosine + L-methionine zwitterion <=> S-adenosyl-L-methionine + fluoride  (intracellular)
   KEGG R09637

382. S-adenosyl-L-methionine:tRNA 5-methylaminomethyl-2-thiouridine methyltransferase (MNXR59168_i), EC 2.1.1.61
   H(+) + S-adenosyl-L-homocysteine + tRNA containing 5-methylaminomethyl-2-thiouridylate <=> S-adenosyl-L-methionine + a tRNA containing 5-aminomethyl-2-thiouridine  (intracellular)
   Genes: MetaCyc_GI18_2168_MONOMER
   KEGG R00601

383. MNXR62487_i, EC 2.1.1.166
   H(+) + 2-O-methyluridine2552 in 23S rRNA + S-adenosyl-L-homocysteine <=> uridine2552 in 23S rRNA + S-adenosyl-L-methionine  (intracellular)
   Genes: MetaCyc_GI18_2997_MONOMER

384. MNXR710_i, EC 2.1.1.163
   H(+) + S-adenosyl-L-homocysteine + menaquinol-8 <=> S-adenosyl-L-methionine + 2-demethylmenaquinol-8  (intracellular)
   Genes: MetaCyc_GI18_3652_MONOMER

385. MNXR55224_i, EC 2.5.1.74
   H(+) + 1,4-dihydroxy-2-naphthoate + all-trans-Octaprenyl diphosphate <=> diphosphate(3-) + CO(2) + 2-demethylmenaquinol-8  (intracellular)
   Genes: MetaCyc_GI18_3747_MONOMER

386. MNXR62057_i, EC 4.1.1.8
   H(+) + oxalyl-CoA(5-) <=> CO(2) + formyl-CoA  (intracellular)
   Genes: MetaCyc_GI18_2213_MONOMER

387. MNXR63855_i, EC 2.8.3.16
   formate + oxalyl-CoA(5-) <=> oxalate(2-) + formyl-CoA  (intracellular)
   Genes: MetaCyc_GI18_2214_MONOMER

388. MNXR61948_i, EC 3.1.2.10
   H2O + formyl-CoA <=> H(+) + CoA + formate  (intracellular)

389. glycinamide ribonucleotide transformylase (MNXR2552_i), EC 2.1.2.-
   H(+) + N(2)-formyl-N(1)-(5-phospho-D-ribosyl)glycinamide(2-) + ADP + phosphate <=> ATP + formate + N(1)-(5-phospho-D-ribosyl)glycinamide(1-)  (intracellular)
   Genes: MetaCyc_GI18_1715_MONOMER or MetaCyc_GI18_2342_MONOMER
   KEGG R06974

390. Formyl-L-methionyl peptide amidohydrolase (MNXR7342_i), EC 3.5.1.88
   H2O + formyl-L-methionyl peptide <=> H(+) + formate + methionyl peptide  (intracellular)
   Genes: MetaCyc_GI18_3101_MONOMER
   KEGG R05635

391. MNXR62898_i, EC 4.1.99.-
   H2O + octadecanal <=> H(+) + heptadecane + formate  (intracellular)

392. Octadecanal alkane-lyase (MNXR8543_i), EC 4.1.99.5
   H2O + heptadecane + formate + 2 NADP(+) <=> H(+) + octadecanal + dioxygen + 2 NADPH  (intracellular)
   KEGG R03728

393. MNXR62451_i, EC 1.2.1.80
   H(+) + NADPH + a stearoyl-[acp] <=> octadecanal + NADP(+) + holo-[acyl-carrier protein]  (intracellular)

394. MNXR37202_i, EC 2.3.1.-
   (KDO)2-(palmitoleoyl-myristoyl)-lipid A + holo-[acyl-carrier protein] <=> a myristoyl-[acp] + (KDO)2-(palmitoleoyl)-lipid IVA  (intracellular)
   Genes: MetaCyc_GI18_1721_MONOMER

395. MNXR62884_i, EC 6.2.1.20
   ATP + myristate + holo-[acyl-carrier protein] <=> diphosphate(3-) + AMP + a myristoyl-[acp]  (intracellular)
   Genes: MetaCyc_GI18_2673_MONOMER

396. MNXR37885_i, EC 2.3.1.41
   CO(2) + a 3-oxo-palmitoyl-[acp] + holo-[acyl-carrier protein] <=> a myristoyl-[acp] + a malonyl-[acp]  (intracellular)

397. MNXR37201_i, EC 2.3.1.-
   holo-[acyl-carrier protein] + Kdo2-lipid A(6-) <=> (KDO)2-(lauroyl)-lipid IVA + a myristoyl-[acp]  (intracellular)
   Genes: MetaCyc_GI18_1721_MONOMER

398. MNXR37883_i, EC 2.3.1.41
   CO(2) + a 3-oxo-dodecanoyl-[acp] + holo-[acyl-carrier protein] <=> a decanoyl-[acp] + a malonyl-[acp]  (intracellular)

399. MNXR37882_i, EC 2.3.1.41
   CO(2) + a 3-oxo-decanoyl-[acp] + holo-[acyl-carrier protein] <=> an octanoyl-[acp] + a malonyl-[acp]  (intracellular)

400. MNXR63989_i, EC 2.3.1.181
   an octanoyl-[acp] + lipoylprotein <=> a [lipoyl-carrier protein] N6-octanoyl-L-lysine + holo-[acyl-carrier protein]  (intracellular)
   Genes: MetaCyc_GI18_517_MONOMER

401. MNXR63877_i
   ATP + octanoate + lipoylprotein <=> diphosphate(3-) + AMP + a [lipoyl-carrier protein] N6-octanoyl-L-lysine  (intracellular)

402. MNXR63990_i, EC 2.8.1.8
   2 5'-deoxyadenosine + 2 L-methionine zwitterion + a [lipoyl-carrier protein] N6-lipoyl-L-lysine <=> 2 S-adenosyl-L-methionine + a [lipoyl-carrier protein] N6-octanoyl-L-lysine + 2 hydrogen sulfide  (intracellular)
   Genes: MetaCyc_GI18_515_MONOMER

403. MNXR57388_i, EC 2.1.1.173
   H(+) + N2-methylguanine2445 in 23S rRNA + S-adenosyl-L-homocysteine <=> guanine2445 in 23S rRNA + S-adenosyl-L-methionine  (intracellular)
   Genes: MetaCyc_GI18_834_MONOMER

404. MNXR1632_i, EC 2.1.1.64
   H(+) + S-adenosyl-L-homocysteine + ubiquinol-8 <=> S-adenosyl-L-methionine + 3-demethylubiquinol-8  (intracellular)
   Genes: MetaCyc_GI18_2074_MONOMER

405. MNXR49698_i, EC 2.1.1.-
   S-adenosyl-L-homocysteine + a methylated methyl acceptor <=> S-adenosyl-L-methionine + a demethylated methyl acceptor  (intracellular)

406. MNXR5286_i, EC 2.1.1.107
   H(+) + 2 S-adenosyl-L-homocysteine + precorrin-2(7-) <=> 2 S-adenosyl-L-methionine + uroporphyrinogen III(8-)  (intracellular)
   Genes: MetaCyc_GI18_3624_MONOMER

407. MNXR63937_i
   S-adenosyl-L-homocysteine + a protein containing methylthiolated aspartate <=> S-adenosyl-L-methionine + protein polypeptide chain  (intracellular)
   Genes: MetaCyc_GI18_720_MONOMER

408. MNXR61742_i, EC 3.4.11.15, 3.4.11.20, 3.4.11.21, 3.4.11.3, 3.4.11.6, 3.4.18.1, 3.4.21.-, 3.4.21.1, 3.4.21.10, 3.4.21.100, 3.4.21.102, 3.4.21.103, 3.4.21.106, 3.4.21.107, 3.4.21.108, 3.4.21.109, 3.4.21.112, 3.4.21.117, 3.4.21.118, 3.4.21.12, 3.4.21.19, 3.4.21.2, 3.4.21.20, 3.4.21.25, 3.4.21.26, 3.4.21.3, 3.4.21.34, 3.4.21.35, 3.4.21.36, 3.4.21.37, 3.4.21.39, 3.4.21.4, 3.4.21.48, 3.4.21.49, 3.4.21.50, 3.4.21.53, 3.4.21.57, 3.4.21.59, 3.4.21.61, 3.4.21.62, 3.4.21.63, 3.4.21.64, 3.4.21.65, 3.4.21.66, 3.4.21.67, 3.4.21.70, 3.4.21.71, 3.4.21.76, 3.4.21.78, 3.4.21.79, 3.4.21.80, 3.4.21.81, 3.4.21.82, 3.4.21.90, 3.4.21.91, 3.4.21.92, 3.4.21.93, 3.4.21.94, 3.4.21.96, 3.4.21.97, 3.4.21.99, 3.4.22.1, 3.4.22.10, 3.4.22.15, 3.4.22.16, 3.4.22.2, 3.4.22.25, 3.4.22.27, 3.4.22.3, 3.4.22.30, 3.4.22.31, 3.4.22.32, 3.4.22.33, 3.4.22.34, 3.4.22.35, 3.4.22.37, 3.4.22.38, 3.4.22.39, 3.4.22.41, 3.4.22.42, 3.4.22.43, 3.4.22.44, 3.4.22.46, 3.4.22.47, 3.4.22.48, 3.4.22.50, 3.4.22.51, 3.4.22.52, 3.4.22.6, 3.4.22.67, 3.4.22.7, 3.4.22.8, 3.4.23.1, 3.4.23.12, 3.4.23.16, 3.4.23.18, 3.4.23.19, 3.4.23.2, 3.4.23.20, 3.4.23.21, 3.4.23.22, 3.4.23.23, 3.4.23.24, 3.4.23.25, 3.4.23.26, 3.4.23.28, 3.4.23.29, 3.4.23.3, 3.4.23.30, 3.4.23.31, 3.4.23.32, 3.4.23.34, 3.4.23.40, 3.4.23.41, 3.4.23.42, 3.4.23.44, 3.4.23.47, 3.4.23.49, 3.4.23.5, 3.4.24.1, 3.4.24.11, 3.4.24.12, 3.4.24.15, 3.4.24.17, 3.4.24.18, 3.4.24.20, 3.4.24.21, 3.4.24.22, 3.4.24.23, 3.4.24.24, 3.4.24.25, 3.4.24.26, 3.4.24.27, 3.4.24.28, 3.4.24.29, 3.4.24.30, 3.4.24.31, 3.4.24.33, 3.4.24.34, 3.4.24.35, 3.4.24.36, 3.4.24.37, 3.4.24.38, 3.4.24.39, 3.4.24.40, 3.4.24.41, 3.4.24.42, 3.4.24.43, 3.4.24.44, 3.4.24.45, 3.4.24.46, 3.4.24.47, 3.4.24.48, 3.4.24.49, 3.4.24.50, 3.4.24.51, 3.4.24.52, 3.4.24.53, 3.4.24.54, 3.4.24.6, 3.4.24.60, 3.4.24.61, 3.4.24.62, 3.4.24.63, 3.4.24.65, 3.4.24.66, 3.4.24.67, 3.4.24.69, 3.4.24.72, 3.4.24.73, 3.4.24.74, 3.4.24.78, 3.4.24.81, 3.4.24.83, 3.4.24.85, 3.4.25.1, 5.3.4.1
   protein polypeptide chain <=> a peptide  (intracellular)
   Genes: MetaCyc_GI18_389_MONOMER or MetaCyc_GI18_333_MONOMER or MetaCyc_GI18_2366_MONOMER or MetaCyc_GI18_3241_MONOMER or MetaCyc_GI18_384_MONOMER or MetaCyc_GI18_451_MONOMER or MetaCyc_GI18_843_MONOMER or MetaCyc_GI18_1144_MONOMER or MetaCyc_GI18_1629_MONOMER or MetaCyc_GI18_1711_MONOMER or MetaCyc_GI18_2657_MONOMER or MetaCyc_GI18_2976_MONOMER or MetaCyc_GI18_3062_MONOMER or MetaCyc_GI18_3677_MONOMER

409. MNXR61739_i, EC 3.4.11.1, 3.4.11.14, 3.4.11.16, 3.4.11.9, 3.4.16.5, 3.4.17.1, 3.4.17.18, 3.4.17.19
   H2O + a peptide <=> an L-amino acid + a peptide  (intracellular)
   Genes: MetaCyc_GI18_214_MONOMER or MetaCyc_GI18_2225_MONOMER or MetaCyc_GI18_4133_MONOMER or MetaCyc_GI18_2738_MONOMER

410. MNXR37938_i, EC 3.4.19.-
   aspartate(1-) + an L-amino acid <=> β-aspartyl dipeptide + H2O  (intracellular)
   Genes: MetaCyc_GI18_4195_MONOMER

411. MNXR61958_i, EC 2.3.2.2
   5-L-glutamyl amino acid + a peptide <=> a (5-L-glutamyl)-L-peptide + an L-amino acid  (intracellular)
   Genes: MetaCyc_GI18_3263_MONOMER

412. MNXR61741_i, EC 3.4.11.-, 3.4.11.13, 3.4.11.22, 3.4.11.23
   H2O + protein polypeptide chain <=> an L-amino acid + a peptide  (intracellular)
   Genes: MetaCyc_GI18_214_MONOMER or MetaCyc_GI18_2225_MONOMER or MetaCyc_GI18_2366_MONOMER

413. MNXR36924_i, EC 3.4.13.21
   an L-amino acid + L-aspartate(1-) <=> a dipetide with aspartate at N-terminal + H2O  (intracellular)
   Genes: MetaCyc_GI18_3838_MONOMER

414. amino-acid racemase (MNXR14764_i), EC 5.1.1.10
   an L-amino acid <=> a D-amino acid  (intracellular)
   Genes: MetaCyc_GI18_3196_MONOMER
   KEGG R01265

415. MNXR61746_i, EC 3.4.11.4
   H2O + tripeptide <=> an L-amino acid + dipeptide  (intracellular)
   Genes: MetaCyc_GI18_1012_MONOMER

416. MNXR36926_i, EC 3.4.13.9
   L-proline + an L-amino acid <=> a dipeptide with proline at carboxy terminal + H2O  (intracellular)
   Genes: MetaCyc_GI18_3664_MONOMER

417. MNXR61756_i, EC 3.4.14.2, 3.4.14.4, 3.4.15.1, 3.4.15.4, 3.4.15.5
   H2O + oligopeptide <=> a peptide + dipeptide  (intracellular)
   Genes: MetaCyc_GI18_1403_MONOMER

418. MNXR61806_i, EC 3.4.24.32, 3.5.1.28
   H2O + peptidoglycan <=> N-acetylmuramate + a peptide  (intracellular)
   Genes: MetaCyc_GI18_2275_MONOMER or MetaCyc_GI18_2533_MONOMER or MetaCyc_GI18_2653_MONOMER or MetaCyc_GI18_4048_MONOMER

419. MNXR61786_i, EC 3.4.21.89
   H2O + a peptide with a leader sequence <=> a leader sequence + a peptide  (intracellular)
   Genes: MetaCyc_GI18_2414_MONOMER

420. MNXR61744_i, EC 3.4.11.18
   H2O + a protein with N-terminal methionine <=> L-methionine zwitterion + a peptide  (intracellular)
   Genes: MetaCyc_GI18_163_MONOMER

421. L-methionine:thioredoxin-disulfide S-oxidoreductase [L-methionine (R)-S-oxide-forming] (MNXR3501_i), EC 1.8.4.14
   thioredoxin + L-methionine (R)-S-oxide zwitterion <=> thioredoxin disulfide + H2O + L-methionine zwitterion  (intracellular)
   Genes: MetaCyc_GI18_1696_MONOMER
   KEGG R07608

422. MNXR61474_i, EC 1.8.4.12
   thioredoxin + a protein-L-methionine-(R)-S-oxide <=> thioredoxin disulfide + H2O + L-methionine zwitterion  (intracellular)
   Genes: MetaCyc_GI18_1641_MONOMER

423. MNXR63596_i, EC 1.8.4.11
   thioredoxin + a protein-L-methionine-(S)-S-oxide <=> thioredoxin disulfide + H2O + L-methionine zwitterion  (intracellular)
   Genes: MetaCyc_GI18_4097_MONOMER

424. MNXR49040_i, EC 2.8.1.6
   H(+) + biotin + 2 5'-deoxyadenosine + 2 L-methionine zwitterion + an unsulfurated sulfur acceptor <=> dethiobiotin(1-) + 2 S-adenosyl-L-methionine + S-sulfanyl-[acceptor]  (intracellular)
   Genes: MetaCyc_GI18_658_MONOMER

425. MNXR49618_i
   an L-cysteine desulfurase + S-sulfanyl-[acceptor] <=> an [L-cysteine desulfurase]-S-sulfanyl-L-cysteine + a sulfur acceptor  (intracellular)
   Genes: MetaCyc_GI18_1542_MONOMER or MetaCyc_GI18_1544_MONOMER or MetaCyc_GI18_2373_MONOMER

426. MNXR22178_i, EC 2.8.1.11
   a carboxy-adenylated small subunit of molybdopterin synthase + an [L-cysteine desulfurase]-S-sulfanyl-L-cysteine <=> a thiocarboxylated small subunit of molybdopterin synthase + AMP + an L-cysteine desulfurase  (intracellular)

427. MNXR63500_i, EC 2.8.1.12
   2 a small subunit of molybdopterin synthase + molybdopterin(3-) <=> 2 a thiocarboxylated small subunit of molybdopterin synthase + precursor Z + H2O  (intracellular)
   Genes: MetaCyc_GI18_668_MONOMER

428. MNXR9544_i, EC 4.1.99.18
   diphosphate(3-) + precursor Z <=> GTP  (intracellular)
   Genes: MetaCyc_GI18_665_MONOMER

429. MNXR24160_i, EC 2.8.1.7
   L-cysteine zwitterion + an L-cysteine desulfurase <=> L-alanine zwitterion + an [L-cysteine desulfurase]-S-sulfanyl-L-cysteine  (intracellular)
   Genes: MetaCyc_GI18_1542_MONOMER or MetaCyc_GI18_1544_MONOMER or MetaCyc_GI18_2373_MONOMER

430. MNXR22265_i
   AMP + an L-cysteine desulfurase + a thiocarboxy-adenylated-[ThiS-Protein] <=> an [L-cysteine desulfurase]-S-sulfanyl-L-cysteine + a carboxy-adenylated-[ThiS sulfur-carrier protein]  (intracellular)

431. MNXR24016_i
   a ThiI sulfur-carrier protein + AMP + a thiocarboxy-adenylated-[ThiS-Protein] <=> a [ThiI sulfur-carrier protein]-S-sulfanylcysteine + a carboxy-adenylated-[ThiS sulfur-carrier protein]  (intracellular)

432. MNXR49832_i, EC 2.8.1.7
   L-cysteine zwitterion + a [ThiI sulfur-carrier protein]-L-cysteine <=> a [ThiI sulfur-carrier protein]-S-sulfanylcysteine + L-alanine zwitterion  (intracellular)
   Genes: MetaCyc_GI18_1542_MONOMER or MetaCyc_GI18_1544_MONOMER or MetaCyc_GI18_2373_MONOMER

433. MNXR24150_i, EC 4.4.1.-
   H2O + 3-sulfino-L-alanine <=> L-alanine zwitterion + HSO(3)(-)  (intracellular)
   Genes: MetaCyc_GI18_2646_MONOMER

434. MNXR62633_i, EC 2.8.1.7
   H(+) + L-cysteine zwitterion + a sulfur acceptor <=> L-alanine zwitterion + S-sulfanyl-[acceptor]  (intracellular)
   Genes: MetaCyc_GI18_1542_MONOMER or MetaCyc_GI18_1544_MONOMER or MetaCyc_GI18_2373_MONOMER

435. MNXR49860_i, EC 2.8.1.-
   H(+) + S-adenosyl-L-homocysteine + 5'-deoxyadenosine + L-methionine zwitterion + an unsulfurated sulfur acceptor + 2-methylthio-N-6-isopentyl adenosine-37 tRNA <=> 2 S-adenosyl-L-methionine + N-6-isopentyl adenosine-37 tRNA + S-sulfanyl-[acceptor]  (intracellular)
   Genes: MetaCyc_GI18_548_MONOMER

436. MNXR24845_i, EC 2.1.1.33
   S-adenosyl-L-homocysteine + N7-methylguanine46 in tRNA <=> guanine46 in tRNA + S-adenosyl-L-methionine  (intracellular)
   Genes: MetaCyc_GI18_2789_MONOMER

437. MNXR61903_i, EC 2.1.1.80
   S-adenosyl-L-methionine + peptidyl-glutamate <=> a protein-L-glutamate--O5-methyl-ester + S-adenosyl-L-homocysteine  (intracellular)
   Genes: MetaCyc_GI18_1750_MONOMER

438. MNXR62022_i, EC 3.1.1.61
   methanol + peptidyl-glutamate <=> a protein-L-glutamate--O5-methyl-ester + H2O  (intracellular)
   Genes: MetaCyc_GI18_1749_MONOMER

439. MNXR21811_i, EC 1.8.99.1
   3 H2O + [DsrC] persulfide <=> HSO(3)(-) + a DsrC protein with an intramolecular disulfide bond  (intracellular)
   Genes: MetaCyc_GI18_2595_MONOMER or MetaCyc_GI18_2596_MONOMER

440. MNXR21792_i
   a DsrC protein with an intramolecular disulfide bond <=> a DsrC sulfur carrier protein  (intracellular)

441. MNXR21790_i, EC 1.8.99.1
   3 H2O + [DsrC] persulfide <=> HSO(3)(-) + a DsrC sulfur carrier protein  (intracellular)
   Genes: MetaCyc_GI18_2595_MONOMER or MetaCyc_GI18_2596_MONOMER

442. MNXR21810_i
   a DsrEFH complex + [DsrC] persulfide <=> [DsrEFH complex] persulfide + a DsrC sulfur carrier protein  (intracellular)

443. MNXR37480_i
   a DsrEFH complex + a perthiol <=> [DsrEFH complex] persulfide + holo-[acyl-carrier protein]  (intracellular)

444. MNXR62885_i, EC 6.2.1.20
   diphosphate(3-) + AMP + a palmitoyl-[acp] <=> palmitate + ATP + holo-[acyl-carrier protein]  (intracellular)
   Genes: MetaCyc_GI18_2673_MONOMER

445. MNXR38095_i, EC 2.3.1.129
   UDP-N-acetyl-alpha-D-glucosamine(2-) + an (3R)-3-hydroxymyristoyl-[acp] <=> UDP-3-O-[(3R)-3-hydroxytetradecanoyl]-N-acetyl-alpha-D-glucosamine + holo-[acyl-carrier protein]  (intracellular)
   Genes: MetaCyc_GI18_177_MONOMER

446. MNXR38093_i, EC 2.3.1.191
   H(+) + UDP-2,3-bis(3-hydroxytetradecanoyl)-D-glucosamine(2-) + holo-[acyl-carrier protein] <=> UDP-3-O-[(3R)-3-hydroxytetradecanoyl]-D-glucosamine(1-) + an (3R)-3-hydroxymyristoyl-[acp]  (intracellular)
   Genes: MetaCyc_GI18_175_MONOMER

447. MNXR23879_i, EC 4.2.1.59
   H2O + a trans tetradec-2-enoyl-[acp] <=> an (3R)-3-hydroxymyristoyl-[acp]  (intracellular)
   Genes: MetaCyc_GI18_176_MONOMER

448. MNXR37881_i, EC 2.3.1.41
   CO(2) + a 3-oxo-octanoyl-[acp] + holo-[acyl-carrier protein] <=> a malonyl-[acp] + a hexanoyl-[acp]  (intracellular)